# Ascorbate and aldarate metabolism - Halomonas sp. FeN2
KEGG pathway hafn00053
Organism: Halomonas sp. FeN2 (Prokaryotes > Bacteria > other Gammaproteobacteria > Halomonas)
Genes are placed on KEGG's reference pathway by orthology. The organism may not use every step.
Only part of this genome's gene assignments is listed here.
Class: Metabolism > Carbohydrate metabolism

[Reactions]
UDP-glucose => UDP-glucuronate. UDP-glucose + H2O + 2 NAD+ <=> UDP-glucuronate + 2 NADH + 2 H+ (R00286, EC 1.1.1.22). Catalysed by UDPglucose 6-dehydrogenase: KF947_00855, KF947_07295.
D-Glucuronolactone <=> D-Glucarate. D-Glucuronolactone + NAD+ + 2 H2O <=> D-Glucarate + NADH + H+ (R02957, EC 1.2.1.3). Catalysed by aldehyde dehydrogenase (NAD+): KF947_08405, KF947_11150.
D-Glucarate <=> 5-Dehydro-4-deoxy-D-glucarate. D-Glucarate <=> 5-Dehydro-4-deoxy-D-glucarate + H2O (R02752, EC 4.2.1.40). Catalysed by glucarate dehydratase: gudD (KF947_16590).
5-Dehydro-4-deoxy-D-glucarate <=> 2,5-Dioxopentanoate. 5-Dehydro-4-deoxy-D-glucarate <=> 2,5-Dioxopentanoate + H2O + CO2 (R02279, EC 4.2.1.41). Catalysed by 5-dehydro-4-deoxyglucarate dehydratase: kdgD (KF947_16595).
2,5-Dioxopentanoate <=> 2-Oxoglutarate. 2,5-Dioxopentanoate + NADP+ + H2O <=> 2-Oxoglutarate + NADPH + H+ (R00264, EC 1.2.1.26, 1.2.1.3). Catalysed by aldehyde dehydrogenase (NAD+): KF947_08405, KF947_11150; 2,5-dioxopentanoate dehydrogenase: KF947_07460, KF947_09285, KF947_16635.
D-Glucarate <=> 2-Dehydro-3-deoxy-D-glucarate. D-Glucarate <=> 2-Dehydro-3-deoxy-D-glucarate + H2O (R08056, EC 4.2.1.40). Catalysed by glucarate dehydratase: gudD.
D-Galacturonate => D-Galactaro-1,5-lactone. D-Galacturonate + NAD+ <=> D-Galactaro-1,5-lactone + NADH + H+ (R10841, EC 1.1.1.203). Catalysed by uronate dehydrogenase: KF947_16625.
D-Galactaro-1,5-lactone <=> D-Galactaro-1,4-lactone (R10846, EC 5.4.1.4). Catalysed by D-galactarolactone isomerase: KF947_16620.
D-Galactaro-1,4-lactone <=> 5-Dehydro-4-deoxy-D-glucarate (R10847, EC 5.5.1.27). Catalysed by D-galactarolactone cycloisomerase: KF947_08555, KF947_16615.
L-Arabinonate <=> 2-Dehydro-3-deoxy-L-arabinonate. L-Arabinonate <=> 2-Dehydro-3-deoxy-L-arabinonate + H2O (R02522, EC 4.2.1.25). Catalysed by L-arabonate dehydrase: KF947_07405, KF947_07435.
D-Galactarate <=> 5-Dehydro-4-deoxy-D-glucarate. D-Galactarate <=> 5-Dehydro-4-deoxy-D-glucarate + H2O (R05608, EC 4.2.1.42). Catalysed by galactarate dehydratase: garD (KF947_16585).
